Sphingolipid metabolism - Bifidobacterium longum subsp. longum BBMN68
KEGG pathway blb00600
Organism: Bifidobacterium longum subsp. longum BBMN68 (Prokaryotes > Bacteria > Actinomycetota > Bifidobacterium)
Derived from the reference map by orthology, which does not show that the pathway is active here.
Class: Metabolism > Lipid metabolism

[Reactions]
  Digalactosylceramide => Galactosylceramide. Digalactosylceramide + H2O <=> Galactosylceramide + D-Galactose (R04019, EC 3.2.1.22). Catalysed by alpha-galactosidase: galA1 (BBMN68_1420).
  Lactosylceramide => Glucosylceramide. Lactosylceramide + H2O <=> Glucosylceramide + D-Galactose (R03355, EC 3.2.1.23). Catalysed by beta-galactosidase: lacZ1 (BBMN68_1812).
  alpha-D-Galactosyl-(1->4)-beta-D-galactosyl-(1->4)-beta-D-glucosyl-(1<->1)-ceramide => Lactosylceramide. alpha-D-Galactosyl-(1->4)-beta-D-galactosyl-(1->4)-beta-D-glucosyl-(1<->1)-ceramide + H2O <=> D-Galactose + Lactosylceramide (R03618, EC 3.2.1.22). Catalysed by alpha-galactosidase: galA1.
